# Metabolic pathways - Rubripirellula lacrimiformis (part 2 of 6)
KEGG pathway rlc01100
Organism: Rubripirellula lacrimiformis (Prokaryotes > Bacteria > Planctomycetota > Rubripirellula)
Genes are placed on KEGG's reference pathway by orthology. The organism may not use every step.
Only part of this genome's gene assignments is listed here.

Tryptophan biosynthesis, chorismate => tryptophan (module M00023, complete in this genome):
(4) 1-(2-Carboxyphenylamino)-1-deoxy-D-ribulose 5-phosphate <=> Indoleglycerol phosphate. 1-(2-Carboxyphenylamino)-1-deoxy-D-ribulose 5-phosphate <=> Indoleglycerol phosphate + CO2 + H2O (R03508, EC 4.1.1.48). Catalysed by indole-3-glycerol phosphate synthase: trpC (K227x_63770).
(5) Indoleglycerol phosphate <=> L-Tryptophan. L-Serine + Indoleglycerol phosphate <=> L-Tryptophan + D-Glyceraldehyde 3-phosphate + H2O (R02722, EC 4.2.1.20). Catalysed by tryptophan synthase alpha chain: trpA (K227x_11560); tryptophan synthase beta chain: trpB (K227x_10340).

Ornithine biosynthesis, glutamate => ornithine (module M00028, complete in this genome):
(1) L-Glutamate <=> N-Acetyl-L-glutamate. Acetyl-CoA + L-Glutamate <=> CoA + N-Acetyl-L-glutamate (R00259, EC 2.3.1.1). Catalysed by amino-acid N-acetyltransferase: argA (K227x_60340); glutamate N-acetyltransferase / amino-acid N-acetyltransferase: argJ (K227x_46140).
(2) N-Acetyl-L-glutamate <=> N-Acetyl-L-glutamate 5-phosphate. ATP + N-Acetyl-L-glutamate <=> ADP + N-Acetyl-L-glutamate 5-phosphate (R02649, EC 2.7.2.8). Catalysed by acetylglutamate kinase: argB (K227x_19620).
(3) N-Acetyl-L-glutamate 5-phosphate <=> N-Acetyl-L-glutamate 5-semialdehyde. N-Acetyl-L-glutamate 5-semialdehyde + Orthophosphate + NADP+ <=> N-Acetyl-L-glutamate 5-phosphate + NADPH + H+ (R03443, EC 1.2.1.38). Catalysed by N-acetyl-gamma-glutamyl-phosphate reductase: argC (K227x_24550).
(4) N-Acetyl-L-glutamate 5-semialdehyde <=> N-Acetylornithine. N-Acetylornithine + 2-Oxoglutarate <=> N-Acetyl-L-glutamate 5-semialdehyde + L-Glutamate (R02283, EC 2.6.1.11). Catalysed by acetylornithine/N-succinyldiaminopimelate aminotransferase: argD (K227x_19610).
(5) N-Acetylornithine <=> L-Ornithine. N-Acetylornithine + H2O <=> Acetate + L-Ornithine (R00669, EC 3.5.1.16). Catalysed by acetylornithine deacetylase: argE (K227x_01880). Alternatively: N-Acetylornithine + L-Glutamate <=> L-Ornithine + N-Acetyl-L-glutamate (R02282, EC 2.3.1.35). Catalysed by glutamate N-acetyltransferase / amino-acid N-acetyltransferase: argJ.

Lycopene biosynthesis, geranylgeranyl-PP => lycopene (module M00097, complete in this genome):
(1) Geranylgeranyl diphosphate <=> Prephytoene diphosphate. 2 Geranylgeranyl diphosphate <=> Diphosphate + Prephytoene diphosphate (R02065, EC 2.5.1.32). Catalysed by 15-cis-phytoene synthase: crtB_2 (K227x_09810).
(2) Prephytoene diphosphate <=> 15-cis-Phytoene. Prephytoene diphosphate <=> Diphosphate + 15-cis-Phytoene (R04218, EC 2.5.1.32). Catalysed by 15-cis-phytoene synthase: crtB_2.
(3) 15-cis-Phytoene <=> 15,9'-dicis-Phytofluene. Reaction R09653.
(4) 15,9'-dicis-Phytofluene <=> 9,15,9'-tricis-zeta-Carotene. Reaction R09654.
(5) 9,15,9'-tricis-zeta-Carotene <=> 9,9'-dicis-zeta-Carotene. Reaction R09655.
(6) 9,9'-dicis-zeta-Carotene <=> 7,9,9'-tricis-Neurosporene. Reaction R09656.
(7) 7,9,9'-tricis-Neurosporene <=> 7,9,7',9'-tetracis-Lycopene. Reaction R09658.
(8) 7,9,7',9'-tetracis-Lycopene <=> Lycopene. Reaction R07512.
(9) From the product of step 2: 15-cis-Phytoene <=> all-trans-Phytofluene. 15-cis-Phytoene + Acceptor <=> all-trans-Phytofluene + Reduced acceptor (R09692, EC 1.3.99.28, 1.3.99.29, 1.3.99.31). Catalysed by phytoene desaturase: carC (K227x_47580).
(10) all-trans-Phytofluene <=> all-trans-zeta-Carotene. all-trans-Phytofluene + Acceptor <=> all-trans-zeta-Carotene + Reduced acceptor (R04787, EC 1.3.99.28, 1.3.99.29, 1.3.99.31). Catalysed by phytoene desaturase: carC.
(11) all-trans-zeta-Carotene <=> all-trans-Neurosporene. all-trans-zeta-Carotene + Reduced acceptor + Oxygen <=> all-trans-Neurosporene + 2 H2O + Acceptor (R04798, EC 1.3.99.26, 1.3.99.28, 1.3.99.31). Catalysed by phytoene desaturase: carC.
(12) all-trans-Neurosporene <=> Lycopene. all-trans-Neurosporene + Reduced acceptor + Oxygen <=> Lycopene + Acceptor + 2 H2O (R04800, EC 1.3.99.26, 1.3.99.31). Catalysed by phytoene desaturase: carC.

Guanine ribonucleotide biosynthesis, IMP => GDP,GTP (module M00050, complete in this genome):
(1) IMP <=> Xanthosine 5'-phosphate. IMP + NAD+ + H2O <=> Xanthosine 5'-phosphate + NADH + H+ (R01130, EC 1.1.1.205). Catalysed by IMP dehydrogenase: guaB (K227x_42710).
(2) Xanthosine 5'-phosphate <=> GMP. ATP + Xanthosine 5'-phosphate + Ammonia <=> AMP + Diphosphate + GMP (R01230, EC 6.3.5.2). Catalysed by GMP synthase (glutamine-hydrolysing): guaA (K227x_17450). Alternatively: ATP + Xanthosine 5'-phosphate + L-Glutamine + H2O <=> AMP + Diphosphate + GMP + L-Glutamate (R01231, EC 6.3.5.2). Catalysed by GMP synthase (glutamine-hydrolysing): guaA.
(3) GMP <=> GDP. ATP + GMP <=> ADP + GDP (R00332, EC 2.7.4.8). Catalysed by guanylate kinase: gmk (K227x_63560).
(4) GDP <=> GTP. ATP + GDP <=> ADP + GTP (R00330, EC 2.7.4.6). Catalysed by nucleoside-diphosphate kinase: ndk (K227x_37470).

Pyrimidine ribonucleotide biosynthesis, UMP => UDP/UTP,CDP/CTP (module M00052, complete in this genome):
(1) UMP <=> UDP. ATP + UMP <=> ADP + UDP (R00158, EC 2.7.4.22). Catalysed by uridylate kinase: pyrH (K227x_43630).
(2) UDP <=> UTP. ATP + UDP <=> ADP + UTP (R00156, EC 2.7.4.6). Catalysed by nucleoside-diphosphate kinase: ndk.
(3) UTP <=> CTP. ATP + UTP + Ammonia <=> ADP + Orthophosphate + CTP (R00571, EC 6.3.4.2). Catalysed by CTP synthase: pyrG (K227x_10030). Alternatively: ATP + UTP + L-Glutamine + H2O <=> ADP + Orthophosphate + CTP + L-Glutamate (R00573, EC 6.3.4.2). Catalysed by CTP synthase: pyrG.
(4) CTP <=> CDP. ATP + CDP <=> ADP + CTP (R00570, EC 2.7.4.6). Catalysed by nucleoside-diphosphate kinase: ndk.

NAD biosynthesis, aspartate => quinolinate => NAD (module M00115, complete in this genome):
(1) L-Aspartate <=> Iminoaspartate. L-Aspartate + Oxygen <=> Iminoaspartate + Hydrogen peroxide (R00481, EC 1.4.3.16). Catalysed by L-aspartate oxidase: nadB (K227x_22970).
(2) Iminoaspartate <=> Quinolinate. Quinolinate + 2 H2O + Orthophosphate <=> Iminoaspartate + Glycerone phosphate (R04292, EC 2.5.1.72). Catalysed by quinolinate synthase: nadA (K227x_46540).
(3) Quinolinate <=> Nicotinate D-ribonucleotide. Nicotinate D-ribonucleotide + Diphosphate + CO2 <=> Quinolinate + 5-Phospho-alpha-D-ribose 1-diphosphate (R03348, EC 2.4.2.19). Catalysed by nicotinate-nucleotide pyrophosphorylase (carboxylating): nadC (K227x_13200).
(4) Nicotinate D-ribonucleotide <=> Deamino-NAD+. ATP + Nicotinate D-ribonucleotide <=> Diphosphate + Deamino-NAD+ (R03005, EC 2.7.7.18). Catalysed by nicotinate-nucleotide adenylyltransferase: nadD (K227x_08250).
(5) Deamino-NAD+ <=> NAD+. ATP + Deamino-NAD+ + L-Glutamine + H2O <=> AMP + Diphosphate + NAD+ + L-Glutamate (R00257, EC 6.3.5.1). Catalysed by NAD+ synthase (glutamine-hydrolysing): nadE (K227x_41840).

Coenzyme A biosynthesis, pantothenate => CoA (module M00120, complete in this genome):
(1) Pantothenate <=> D-4'-Phosphopantothenate. ATP + Pantothenate <=> ADP + D-4'-Phosphopantothenate (R03018, EC 2.7.1.33). Catalysed by type III pantothenate kinase: coaX (K227x_01860).
(2) D-4'-Phosphopantothenate <=> (R)-4'-Phosphopantothenoyl-L-cysteine. CTP + D-4'-Phosphopantothenate + L-Cysteine <=> CMP + Diphosphate + (R)-4'-Phosphopantothenoyl-L-cysteine (R04231, EC 6.3.2.5). Catalysed by phosphopantothenoylcysteine decarboxylase / phosphopantothenate---cysteine ligase: coaBC_1 (K227x_48330).
(3) (R)-4'-Phosphopantothenoyl-L-cysteine <=> Pantetheine 4'-phosphate. (R)-4'-Phosphopantothenoyl-L-cysteine <=> Pantetheine 4'-phosphate + CO2 (R03269, EC 4.1.1.36). Catalysed by phosphopantothenoylcysteine decarboxylase / phosphopantothenate---cysteine ligase: coaBC_1.
(4) Pantetheine 4'-phosphate <=> Dephospho-CoA. ATP + Pantetheine 4'-phosphate <=> Diphosphate + Dephospho-CoA (R03035, EC 2.7.7.3). Catalysed by pantetheine-phosphate adenylyltransferase: coaD (K227x_24760).
(5) Dephospho-CoA <=> CoA. ATP + Dephospho-CoA <=> ADP + CoA (R00130, EC 2.7.1.24). Catalysed by dephospho-CoA kinase: coaE (K227x_36640).

Biotin biosynthesis, pimeloyl-ACP/CoA => biotin (module M00123, complete in this genome):
(1) Pimeloyl-[acyl-carrier protein] <=> 8-Amino-7-oxononanoate. Pimeloyl-[acyl-carrier protein] + L-Alanine <=> 8-Amino-7-oxononanoate + Acyl-carrier protein + CO2 (R10124, EC 2.3.1.47). Catalysed by 8-amino-7-oxononanoate synthase: bioF (K227x_00470).
(2) New starting compound: Pimeloyl-CoA <=> 8-Amino-7-oxononanoate. Pimeloyl-CoA + L-Alanine <=> 8-Amino-7-oxononanoate + CoA + CO2 (R03210, EC 2.3.1.47). Catalysed by 8-amino-7-oxononanoate synthase: bioF.
(3) 8-Amino-7-oxononanoate <=> 7,8-Diaminononanoate. S-Adenosyl-L-methionine + 8-Amino-7-oxononanoate <=> S-Adenosyl-4-methylthio-2-oxobutanoate + 7,8-Diaminononanoate (R03231, EC 2.6.1.62). Catalysed by adenosylmethionine---8-amino-7-oxononanoate aminotransferase: bioK (K227x_17590).
(4) 7,8-Diaminononanoate <=> Dethiobiotin. ATP + 7,8-Diaminononanoate + CO2 <=> ADP + Orthophosphate + Dethiobiotin (R03182, EC 6.3.3.3). Catalysed by dethiobiotin synthetase: bioD1 (K227x_15700).
(5) Dethiobiotin <=> Biotin. Dethiobiotin + Sulfur donor + 2 S-Adenosyl-L-methionine + 2 e- + 2 H+ <=> Biotin + 2 L-Methionine + 2 5'-Deoxyadenosine (R01078, EC 2.8.1.6). Catalysed by biotin synthase: bioB (K227x_45690).

Assimilatory sulfate reduction, sulfate => H2S (module M00176, complete in this genome):
(1) Sulfate <=> Adenylyl sulfate. ATP + Sulfate <=> Diphosphate + Adenylyl sulfate (R00529, EC 2.7.7.4). Catalysed by bifunctional enzyme CysN/CysC: cysNC (K227x_38500); sulfate adenylyltransferase subunit 2: cysD (K227x_38490).
(2) Adenylyl sulfate <=> 3'-Phosphoadenylyl sulfate. ATP + Adenylyl sulfate <=> ADP + 3'-Phosphoadenylyl sulfate (R00509, EC 2.7.1.25). Catalysed by adenylylsulfate kinase: cysC (K227x_56920); bifunctional enzyme CysN/CysC: cysNC.
(3) 3'-Phosphoadenylyl sulfate <=> Sulfite. Thioredoxin + 3'-Phosphoadenylyl sulfate <=> Thioredoxin disulfide + Sulfite + Adenosine 3',5'-bisphosphate (R02021, EC 1.8.4.8). Catalysed by phosphoadenosine phosphosulfate reductase: cysH (K227x_48540).
(4) Sulfite <=> Hydrogen sulfide. Hydrogen sulfide + 3 NADP+ + 3 H2O <=> Sulfite + 3 NADPH + 3 H+ (R00858, EC 1.8.1.2). Catalysed by sulfite reductase (NADPH) flavoprotein alpha-component: cysJ (K227x_64500). Alternatively: Hydrogen sulfide + 6 Oxidized ferredoxin + 3 H2O <=> Sulfite + 6 Reduced ferredoxin + 6 H+ (R00859, EC 1.8.7.1). Catalysed by sulfite reductase (ferredoxin): cysI (K227x_13070).

Molybdenum cofactor biosynthesis, GTP => molybdenum cofactor (module M00880, complete in this genome):
(1) GTP <=> (8S)-3',8-Cyclo-7,8-dihydroguanosine 5'-triphosphate. GTP + S-Adenosyl-L-methionine + Reduced acceptor <=> (8S)-3',8-Cyclo-7,8-dihydroguanosine 5'-triphosphate + 5'-Deoxyadenosine + L-Methionine + Acceptor (R09394, EC 4.1.99.22). Catalysed by GTP 3',8-cyclase: moaA (K227x_47590).
(2) (8S)-3',8-Cyclo-7,8-dihydroguanosine 5'-triphosphate <=> Precursor Z. (8S)-3',8-Cyclo-7,8-dihydroguanosine 5'-triphosphate + H2O <=> Precursor Z + Diphosphate (R11372, EC 4.6.1.17). Catalysed by cyclic pyranopterin monophosphate synthase: moaC (K227x_18120).
(3) Precursor Z <=> Molybdopterin. Precursor Z + 2 Thiocarboxy-[sulfur-carrier protein] <=> Molybdopterin + 2 Sulfur-carrier protein (R09395, EC 2.8.1.12). Catalysed by molybdopterin synthase catalytic subunit: moaE (K227x_56480).
(4) Molybdopterin <=> Adenylated molybdopterin. ATP + Molybdopterin <=> Diphosphate + Adenylated molybdopterin (R09726, EC 2.7.7.75). Catalysed by molybdopterin adenylyltransferase: mog (K227x_19470).
(5) Adenylated molybdopterin <=> Molybdoenzyme molybdenum cofactor. Adenylated molybdopterin + Molybdate <=> Molybdoenzyme molybdenum cofactor + AMP + H2O (R09735, EC 2.10.1.1). Catalysed by molybdopterin molybdotransferase: moeA (K227x_06530).

Adenine ribonucleotide biosynthesis, IMP => ADP,ATP (module M00049, complete in this genome):
(1) IMP <=> N6-(1,2-Dicarboxyethyl)-AMP. GTP + IMP + L-Aspartate <=> GDP + Orthophosphate + N6-(1,2-Dicarboxyethyl)-AMP (R01135, EC 6.3.4.4). Catalysed by adenylosuccinate synthase: purA (K227x_46400).
(2) N6-(1,2-Dicarboxyethyl)-AMP <=> AMP. N6-(1,2-Dicarboxyethyl)-AMP <=> Fumarate + AMP (R01083, EC 4.3.2.2). Catalysed by adenylosuccinate lyase: purB.
(3) AMP <=> ADP. ATP + AMP <=> 2 ADP (R00127, EC 2.7.4.3). Catalysed by adenylate kinase: adk_1 (K227x_33760), adk_2 (K227x_44440), adk_3 (K227x_49900).
(4) ADP <=> ATP. ATP + NDP <=> ADP + Nucleoside triphosphate (R00331, EC 2.7.4.6). Catalysed by nucleoside-diphosphate kinase: ndk.

Glycine cleavage system (module M00621, complete in this genome):
(1) Glycine + Lipoylprotein <=> [Protein]-S8-aminomethyldihydrolipoyllysine + CO2 (R03425, EC 1.4.4.2). Catalysed by glycine cleavage system P protein (glycine dehydrogenase): gcvP (K227x_32280).
(2) [Protein]-S8-aminomethyldihydrolipoyllysine + Tetrahydrofolate <=> Dihydrolipoylprotein + 5,10-Methylenetetrahydrofolate + Ammonia (R04125, EC 2.1.2.10). Catalysed by glycine cleavage system T protein (aminomethyltransferase): gcvT_1 (K227x_10760).
(3) Dihydrolipoylprotein <=> Lipoylprotein. Dihydrolipoylprotein + NAD+ <=> Lipoylprotein + NADH + H+ (R03815, EC 1.8.1.4). Catalysed by dihydrolipoyl dehydrogenase: lpdA, lpdG.
(4) From the substrate of step 2: Glycine + Tetrahydrofolate <=> Ammonia + 5,10-Methylenetetrahydrofolate. Glycine + Tetrahydrofolate + NAD+ <=> 5,10-Methylenetetrahydrofolate + Ammonia + CO2 + NADH + H+ (R01221, EC 1.4.1.27). Catalysed by glycine cleavage system P protein (glycine dehydrogenase): gcvP; dihydrolipoyl dehydrogenase: lpdA, lpdG; glycine cleavage system T protein (aminomethyltransferase): gcvT_1; glycine cleavage system H protein: gcvH_1 (K227x_10770), gcvH_2 (K227x_60300).

Leucine biosynthesis, 2-oxoisovalerate => 2-oxoisocaproate (module M00432, complete in this genome):
(1) 3-Methyl-2-oxobutanoic acid + Acetyl-CoA <=> alpha-Isopropylmalate. alpha-Isopropylmalate + CoA <=> Acetyl-CoA + 3-Methyl-2-oxobutanoic acid + H2O (R01213, EC 2.3.3.13). Catalysed by 2-isopropylmalate synthase: leuA_1 (K227x_09280), leuA_2 (K227x_49750).
(2) alpha-Isopropylmalate => (2R,3S)-3-Isopropylmalate. alpha-Isopropylmalate <=> 2-Isopropylmaleate + H2O (R03968, EC 4.2.1.33). Catalysed by 3-isopropylmalate/(R)-2-methylmalate dehydratase large subunit: leuC1 (K227x_02920); 3-isopropylmalate/(R)-2-methylmalate dehydratase small subunit: leuD1 (K227x_02930). Then: (2R,3S)-3-Isopropylmalate <=> 2-Isopropylmaleate + H2O (R04001, EC 4.2.1.33). Catalysed by 3-isopropylmalate/(R)-2-methylmalate dehydratase large subunit: leuC1; 3-isopropylmalate/(R)-2-methylmalate dehydratase small subunit: leuD1.
(3) (2R,3S)-3-Isopropylmalate <=> 4-Methyl-2-oxopentanoate. (2R,3S)-3-Isopropylmalate + NAD+ <=> (2S)-2-Isopropyl-3-oxosuccinate + NADH + H+ (R04426, EC 1.1.1.85). Catalysed by 3-isopropylmalate dehydrogenase: leuB_1 (K227x_18550), leuB_2 (K227x_46490). Then: 4-Methyl-2-oxopentanoate + CO2 <=> (2S)-2-Isopropyl-3-oxosuccinate (R01652). Non-enzymatic.

Fatty acid biosynthesis, initiation (module M00082, complete in this genome):
(1) Acetyl-CoA <=> Malonyl-CoA. ATP + Acetyl-CoA + HCO3- <=> ADP + Orthophosphate + Malonyl-CoA (R00742, EC 6.4.1.2). Catalysed by acetyl-CoA carboxylase, biotin carboxylase subunit: accC (K227x_28040); acetyl-CoA carboxylase carboxyl transferase subunit alpha: accA (K227x_09070); acetyl-CoA carboxylase carboxyl transferase subunit beta: accD (K227x_51650); acetyl-CoA carboxylase biotin carboxyl carrier protein: accB (K227x_28050).
(2) Malonyl-CoA <=> Malonyl-[acyl-carrier protein]. Malonyl-CoA + Acyl-carrier protein <=> CoA + Malonyl-[acyl-carrier protein] (R01626, EC 2.3.1.39). Catalysed by [acyl-carrier-protein] S-malonyltransferase: fabD (K227x_14110).
(3) From the substrate of step 1: Acetyl-CoA <=> Acetyl-[acyl-carrier protein]. Reaction R01624.
(4) Acetyl-[acyl-carrier protein] + Malonyl-[acyl-carrier protein] <=> Acetoacetyl-[acp]. Reaction R04355 (fabF_1, fabF_2, fabF_3, fabF_4, fabF_5), as in step 1 of module M00083.
Alternative to steps 3-4: Acetyl-CoA + Malonyl-[acyl-carrier protein] <=> Acetoacetyl-[acp]. Acetyl-CoA + Malonyl-[acyl-carrier protein] <=> Acetoacetyl-[acp] + CoA + CO2 (R10707, EC 2.3.1.180). Catalysed by 3-oxoacyl-[acyl-carrier-protein] synthase III: fabH_1 (K227x_17770), nphT7 (K227x_19160), fabH1 (K227x_41770).

Glycogen biosynthesis, glucose-1P => glycogen/starch (module M00854, complete in this genome):
(1) D-Glucose 1-phosphate <=> UDP-glucose. UTP + D-Glucose 1-phosphate <=> Diphosphate + UDP-glucose (R00289, EC 2.7.7.9). Catalysed by UTP--glucose-1-phosphate uridylyltransferase: gtaB (K227x_00100).
(2) UDP-glucose <=> Amylose. Reaction R00292.
(3) From the substrate of step 1: D-Glucose 1-phosphate <=> ADP-glucose. ATP + D-Glucose 1-phosphate <=> Diphosphate + ADP-glucose (R00948, EC 2.7.7.27). Catalysed by glucose-1-phosphate adenylyltransferase: glgC_1 (K227x_05110), glgC_2 (K227x_42020), glgC_3 (K227x_47350).
(4) ADP-glucose <=> Amylose. ADP-glucose + Amylose <=> ADP + Amylose (R02421, EC 2.4.1.21). Catalysed by starch synthase: glgA_1 (K227x_06640).
(5) Amylose <=> Starch (R02110, EC 2.4.1.18). Catalysed by 1,4-alpha-glucan branching enzyme: glgB_1 (K227x_04070), glgB_2 (K227x_36540).

Serine biosynthesis, glycerate-3P => serine (module M00020, complete in this genome):
(1) 3-Phospho-D-glycerate <=> 3-Phosphonooxypyruvate. 3-Phospho-D-glycerate + NAD+ <=> 3-Phosphonooxypyruvate + NADH + H+ (R01513, EC 1.1.1.95). Catalysed by D-3-phosphoglycerate dehydrogenase / 2-oxoglutarate reductase: serA (K227x_09150).
(2) 3-Phosphonooxypyruvate <=> O-Phospho-L-serine. O-Phospho-L-serine + 2-Oxoglutarate <=> 3-Phosphonooxypyruvate + L-Glutamate (R04173, EC 2.6.1.52). Catalysed by phosphoserine aminotransferase: serC (K227x_09160).
(3) O-Phospho-L-serine <=> L-Serine. O-Phospho-L-serine + H2O <=> L-Serine + Orthophosphate (R00582, EC 3.1.3.3). Catalysed by phosphoserine phosphatase: serB (K227x_29840).

CMP-KDO biosynthesis, ribulose-5P => CMP-KDO (module M00063, complete in this genome):
(1) D-Ribulose 5-phosphate <=> D-Arabinose 5-phosphate. D-Arabinose 5-phosphate <=> D-Ribulose 5-phosphate (R01530, EC 5.3.1.13). Catalysed by arabinose-5-phosphate isomerase: kpsF (K227x_33220).
(2) D-Arabinose 5-phosphate <=> 3-Deoxy-D-manno-octulosonate 8-phosphate. 3-Deoxy-D-manno-octulosonate 8-phosphate + Orthophosphate <=> Phosphoenolpyruvate + D-Arabinose 5-phosphate + H2O (R03254, EC 2.5.1.55). Catalysed by 2-dehydro-3-deoxyphosphooctonate aldolase (KDO 8-P synthase): kdsA (K227x_21190).
(3) 3-Deoxy-D-manno-octulosonate 8-phosphate <=> 3-Deoxy-D-manno-octulosonate. Reaction R03350.
(4) 3-Deoxy-D-manno-octulosonate <=> CMP-3-deoxy-D-manno-octulosonate. CTP + 3-Deoxy-D-manno-octulosonate <=> Diphosphate + CMP-3-deoxy-D-manno-octulosonate (R03351, EC 2.7.7.38). Catalysed by 3-deoxy-manno-octulosonate cytidylyltransferase (CMP-KDO synthetase): kpsU (K227x_10050).

Proline biosynthesis, glutamate => proline (module M00015, complete in this genome):
(1) L-Glutamate <=> L-Glutamyl 5-phosphate. ATP + L-Glutamate <=> ADP + L-Glutamyl 5-phosphate (R00239, EC 2.7.2.11). Catalysed by glutamate 5-kinase: proB (K227x_61630).
(2) L-Glutamyl 5-phosphate <=> L-Glutamate 5-semialdehyde. L-Glutamate 5-semialdehyde + Orthophosphate + NADP+ <=> L-Glutamyl 5-phosphate + NADPH + H+ (R03313, EC 1.2.1.41). Catalysed by glutamate-5-semialdehyde dehydrogenase: proA (K227x_25980).
(3) L-Glutamate 5-semialdehyde <=> (S)-1-Pyrroline-5-carboxylate. L-Glutamate 5-semialdehyde <=> (S)-1-Pyrroline-5-carboxylate + H2O (R03314). Non-enzymatic.
(4) (S)-1-Pyrroline-5-carboxylate <=> L-Proline. L-Proline + NADP+ <=> (S)-1-Pyrroline-5-carboxylate + NADPH + H+ (R01251, EC 1.5.1.2). Catalysed by pyrroline-5-carboxylate reductase: proC (K227x_19630).

Pyruvate oxidation, pyruvate => acetyl-CoA (module M00307, complete in this genome):
(1) Pyruvate + Thiamin diphosphate => 2-(alpha-Hydroxyethyl)thiamine diphosphate. Pyruvate + Thiamin diphosphate <=> 2-(alpha-Hydroxyethyl)thiamine diphosphate + CO2 (R00014, EC 1.2.4.1, 2.2.1.6). Catalysed by pyruvate dehydrogenase E1 component: aceE (K227x_17250); acetolactate synthase I/II/III large subunit: ilvB1, alsS; acetolactate synthase I/III small subunit: ilvH.
(2) 2-(alpha-Hydroxyethyl)thiamine diphosphate + Enzyme N6-(lipoyl)lysine <=> [Dihydrolipoyllysine-residue acetyltransferase] S-acetyldihydrolipoyllysine + Thiamin diphosphate (R03270, EC 1.2.4.1). Catalysed by pyruvate dehydrogenase E1 component: aceE.
(3) [Dihydrolipoyllysine-residue acetyltransferase] S-acetyldihydrolipoyllysine => Acetyl-CoA + Enzyme N6-(dihydrolipoyl)lysine. Acetyl-CoA + Enzyme N6-(dihydrolipoyl)lysine <=> CoA + [Dihydrolipoyllysine-residue acetyltransferase] S-acetyldihydrolipoyllysine (R02569, EC 2.3.1.12). Catalysed by pyruvate dehydrogenase E2 component (dihydrolipoyllysine-residue acetyltransferase): pdhC (K227x_17240).
Alternative to steps 1-3: Pyruvate <=> Acetyl-CoA. Pyruvate + CoA + NAD+ <=> Acetyl-CoA + CO2 + NADH + H+ (R00209, EC 1.2.1.104). Catalysed by pyruvate dehydrogenase E1 component: aceE; dihydrolipoyl dehydrogenase: lpdA, lpdG; pyruvate dehydrogenase E2 component (dihydrolipoyllysine-residue acetyltransferase): pdhC. Alternatively: 2 Reduced ferredoxin + Acetyl-CoA + CO2 + 2 H+ <=> 2 Oxidized ferredoxin + Pyruvate + CoA (R01196, EC 1.2.7.11). Catalysed by 2-oxoglutarate/2-oxoacid ferredoxin oxidoreductase subunit alpha: korA; 2-oxoglutarate/2-oxoacid ferredoxin oxidoreductase subunit beta: korB.
(4) Enzyme N6-(dihydrolipoyl)lysine <=> Enzyme N6-(lipoyl)lysine. Reaction R07618 (lpdA, lpdG), as in step 6 of module M00009.

Phosphatidylcholine (PC) biosynthesis, PE => PC (module M00091, complete in this genome):
(1) Phosphatidylethanolamine <=> Phosphatidyl-N-methylethanolamine. S-Adenosyl-L-methionine + Phosphatidylethanolamine <=> S-Adenosyl-L-homocysteine + Phosphatidyl-N-methylethanolamine (R02056, EC 2.1.1.17). Catalysed by phosphatidylethanolamine/phosphatidyl-N-methylethanolamine N-methyltransferase: rsmA_1 (K227x_01670), ycgJ_3 (K227x_22950).
(2) Phosphatidyl-N-methylethanolamine <=> Phosphatidyl-N-dimethylethanolamine. S-Adenosyl-L-methionine + Phosphatidyl-N-methylethanolamine <=> S-Adenosyl-L-homocysteine + Phosphatidyl-N-dimethylethanolamine (R03424, EC 2.1.1.71). Catalysed by phosphatidylethanolamine/phosphatidyl-N-methylethanolamine N-methyltransferase: rsmA_1, ycgJ_3.
(3) Phosphatidyl-N-dimethylethanolamine <=> Phosphatidylcholine. S-Adenosyl-L-methionine + Phosphatidyl-N-dimethylethanolamine <=> S-Adenosyl-L-homocysteine + Phosphatidylcholine (R01320, EC 2.1.1.71). Catalysed by phosphatidylethanolamine/phosphatidyl-N-methylethanolamine N-methyltransferase: rsmA_1, ycgJ_3.

GDP-Man biosynthesis, Fru-6P => GDP-Man (module M01000, complete in this genome):
(1) D-Fructose 6-phosphate <=> D-Mannose 6-phosphate. D-Mannose 6-phosphate <=> D-Fructose 6-phosphate (R00772, EC 5.3.1.8). Catalysed by mannose-6-phosphate isomerase: gmuF (K227x_13030).
(2) D-Mannose 6-phosphate <=> D-Mannose 1-phosphate (R01818, EC 5.4.2.8). Catalysed by phosphomannomutase: glmM (K227x_47220).
(3) D-Mannose 1-phosphate <=> GDP-mannose. GTP + D-Mannose 1-phosphate <=> Diphosphate + GDP-mannose (R00885, EC 2.7.7.13). Catalysed by mannose-1-phosphate guanylyltransferase: manC (K227x_22870).

Cysteine biosynthesis, serine => cysteine (module M00021, complete in this genome):
(1) L-Serine <=> O-Acetyl-L-serine. L-Serine + Acetyl-CoA <=> O-Acetyl-L-serine + CoA (R00586, EC 2.3.1.30). Catalysed by serine O-acetyltransferase: cysE (K227x_37580).
(2) O-Acetyl-L-serine + Hydrogen sulfide <=> L-Cysteine. O-Acetyl-L-serine + Hydrogen sulfide <=> L-Cysteine + Acetate (R00897, EC 2.5.1.47). Catalysed by cysteine synthase: cysK1 (K227x_37630).

Phosphate acetyltransferase-acetate kinase pathway, acetyl-CoA => acetate (module M00579, complete in this genome):
(1) Acetyl-CoA <=> Acetyl phosphate. Acetyl-CoA + Orthophosphate <=> CoA + Acetyl phosphate (R00230, EC 2.3.1.8). Catalysed by putative phosphotransacetylase: pduL (K227x_15990).
(2) Acetyl phosphate <=> Acetate. ATP + Acetate <=> ADP + Acetyl phosphate (R00315, EC 2.7.2.1). Catalysed by acetate kinase: ackA_1 (K227x_05180), ackA_2 (K227x_16020).

Phosphatidylethanolamine (PE) biosynthesis, PA => PS => PE (module M00093, complete in this genome):
(1) Phosphatidate <=> CDP-diacylglycerol. CTP + Phosphatidate <=> Diphosphate + CDP-diacylglycerol (R01799, EC 2.7.7.41). Catalysed by phosphatidate cytidylyltransferase: cdsA_1 (K227x_11600), cdsA_2 (K227x_18560), cdsA_3 (K227x_46380).
(2) CDP-diacylglycerol <=> Phosphatidylserine. Reaction R01800.
(3) Phosphatidylserine <=> Phosphatidylethanolamine. Phosphatidylserine <=> Phosphatidylethanolamine + CO2 (R02055, EC 4.1.1.65). Catalysed by phosphatidylserine decarboxylase: psd (K227x_00170).

Proline degradation, proline => glutamate (module M00970, complete in this genome):
(1) L-Proline <=> (S)-1-Pyrroline-5-carboxylate. L-Proline + Quinone <=> (S)-1-Pyrroline-5-carboxylate + Hydroquinone (R01253, EC 1.5.5.2). Catalysed by RHH-type transcriptional regulator, proline utilization regulon repressor / proline dehydrogenase / delta 1-pyrroline-5-carboxylate dehydrogenase: putA (K227x_09170).
(2) (S)-1-Pyrroline-5-carboxylate <=> L-Glutamate 5-semialdehyde. L-Glutamate 5-semialdehyde <=> (S)-1-Pyrroline-5-carboxylate + H2O (R03314). Non-enzymatic.
(3) L-Glutamate 5-semialdehyde <=> L-Glutamate. L-Glutamate 5-semialdehyde + NADP+ + H2O <=> L-Glutamate + NADPH + H+ (R13148, EC 1.2.1.88). Catalysed by RHH-type transcriptional regulator, proline utilization regulon repressor / proline dehydrogenase / delta 1-pyrroline-5-carboxylate dehydrogenase: putA.

GDP-L-Fuc biosynthesis, GDP-Man => GDP-L-Fuc (module M01016, complete in this genome):
(1) GDP-mannose <=> GDP-4-dehydro-6-deoxy-D-mannose. GDP-mannose <=> GDP-4-dehydro-6-deoxy-D-mannose + H2O (R00888, EC 4.2.1.47). Catalysed by GDPmannose 4,6-dehydratase: gmd_1 (K227x_18930), gmd_2 (K227x_38660).
(2) GDP-4-dehydro-6-deoxy-D-mannose <=> GDP-L-fucose. GDP-L-fucose + NADP+ <=> GDP-4-dehydro-6-deoxy-D-mannose + NADPH + H+ (R05692, EC 1.1.1.271). Catalysed by GDP-L-fucose synthase: fcl (K227x_38650).

UDP-GlcA/GalA biosynthesis, UDP-Glc => UDP-GlcA => UDP-GalA (module M00999, complete in this genome):
(1) UDP-glucose <=> UDP-glucuronate. UDP-glucose + H2O + 2 NAD+ <=> UDP-glucuronate + 2 NADH + 2 H+ (R00286, EC 1.1.1.22). Catalysed by UDPglucose 6-dehydrogenase: tuaD (K227x_44850).
(2) UDP-glucuronate <=> UDP-D-galacturonate (R01385, EC 5.1.3.6). Catalysed by UDP-glucuronate 4-epimerase: K227x_02910, strE_3 (K227x_46790).

beta-Oxidation (module M00087, partly present):
(1) Palmitoyl-CoA <=> trans-Hexadec-2-enoyl-CoA. Reaction R01279.
(2) trans-Hexadec-2-enoyl-CoA <=> (S)-3-Hydroxyhexadecanoyl-CoA. (S)-3-Hydroxyhexadecanoyl-CoA <=> trans-Hexadec-2-enoyl-CoA + H2O (R04738, EC 4.2.1.17). Catalysed by 3-hydroxyacyl-CoA dehydrogenase / enoyl-CoA hydratase / 3-hydroxybutyryl-CoA epimerase: fadJ (K227x_20200).
(3) (S)-3-Hydroxyhexadecanoyl-CoA <=> 3-Oxopalmitoyl-CoA. (S)-3-Hydroxyhexadecanoyl-CoA + NAD+ <=> 3-Oxopalmitoyl-CoA + NADH + H+ (R04737, EC 1.1.1.35). Catalysed by 3-hydroxyacyl-CoA dehydrogenase / enoyl-CoA hydratase / 3-hydroxybutyryl-CoA epimerase: fadJ.
(4) 3-Oxopalmitoyl-CoA <=> Tetradecanoyl-CoA + Acetyl-CoA. Tetradecanoyl-CoA + Acetyl-CoA <=> CoA + 3-Oxopalmitoyl-CoA (R03991, EC 2.3.1.16). Catalysed by acetyl-CoA acyltransferase: phbA (K227x_20190).
(5) Tetradecanoyl-CoA <=> trans-Tetradec-2-enoyl-CoA. Reaction R03990.
(6) trans-Tetradec-2-enoyl-CoA <=> (S)-3-Hydroxytetradecanoyl-CoA. (S)-3-Hydroxytetradecanoyl-CoA <=> trans-Tetradec-2-enoyl-CoA + H2O (R04740, EC 4.2.1.17). Catalysed by 3-hydroxyacyl-CoA dehydrogenase / enoyl-CoA hydratase / 3-hydroxybutyryl-CoA epimerase: fadJ.
(7) (S)-3-Hydroxytetradecanoyl-CoA <=> 3-Oxotetradecanoyl-CoA. (S)-3-Hydroxytetradecanoyl-CoA + NAD+ <=> 3-Oxotetradecanoyl-CoA + NADH (R04739, EC 1.1.1.35). Catalysed by 3-hydroxyacyl-CoA dehydrogenase / enoyl-CoA hydratase / 3-hydroxybutyryl-CoA epimerase: fadJ.
(8) 3-Oxotetradecanoyl-CoA <=> Lauroyl-CoA + Acetyl-CoA. Lauroyl-CoA + Acetyl-CoA <=> CoA + 3-Oxotetradecanoyl-CoA (R03858, EC 2.3.1.16). Catalysed by acetyl-CoA acyltransferase: phbA.
(9) Lauroyl-CoA <=> 2-trans-Dodecenoyl-CoA. Reaction R03857.
(10) 2-trans-Dodecenoyl-CoA <=> (S)-3-Hydroxydodecanoyl-CoA. (S)-3-Hydroxydodecanoyl-CoA <=> 2-trans-Dodecenoyl-CoA + H2O (R04170, EC 4.2.1.17). Catalysed by 3-hydroxyacyl-CoA dehydrogenase / enoyl-CoA hydratase / 3-hydroxybutyryl-CoA epimerase: fadJ.
(11) (S)-3-Hydroxydodecanoyl-CoA <=> 3-Oxododecanoyl-CoA. (S)-3-Hydroxydodecanoyl-CoA + NAD+ <=> 3-Oxododecanoyl-CoA + NADH + H+ (R04741, EC 1.1.1.35). Catalysed by 3-hydroxyacyl-CoA dehydrogenase / enoyl-CoA hydratase / 3-hydroxybutyryl-CoA epimerase: fadJ.
(12) 3-Oxododecanoyl-CoA <=> Decanoyl-CoA + Acetyl-CoA. Decanoyl-CoA + Acetyl-CoA <=> CoA + 3-Oxododecanoyl-CoA (R04742, EC 2.3.1.16). Catalysed by acetyl-CoA acyltransferase: phbA.
(13) Decanoyl-CoA <=> trans-Dec-2-enoyl-CoA. Reaction R04754.
(14) trans-Dec-2-enoyl-CoA <=> (S)-Hydroxydecanoyl-CoA. (S)-Hydroxydecanoyl-CoA <=> trans-Dec-2-enoyl-CoA + H2O (R04744, EC 4.2.1.17). Catalysed by 3-hydroxyacyl-CoA dehydrogenase / enoyl-CoA hydratase / 3-hydroxybutyryl-CoA epimerase: fadJ.
(15) (S)-Hydroxydecanoyl-CoA <=> 3-Oxodecanoyl-CoA. Reaction R04743.
(16) 3-Oxodecanoyl-CoA <=> Octanoyl-CoA + Acetyl-CoA. Octanoyl-CoA + Acetyl-CoA <=> CoA + 3-Oxodecanoyl-CoA (R03778, EC 2.3.1.16). Catalysed by acetyl-CoA acyltransferase: phbA.
(17) Octanoyl-CoA <=> trans-Oct-2-enoyl-CoA. Reaction R03777.
(18) trans-Oct-2-enoyl-CoA <=> (S)-3-Hydroxyoctanoyl-CoA. (S)-3-Hydroxyoctanoyl-CoA <=> trans-Oct-2-enoyl-CoA + H2O (R04746, EC 4.2.1.17). Catalysed by 3-hydroxyacyl-CoA dehydrogenase / enoyl-CoA hydratase / 3-hydroxybutyryl-CoA epimerase: fadJ.
(19) (S)-3-Hydroxyoctanoyl-CoA <=> 3-Oxooctanoyl-CoA. (S)-3-Hydroxyoctanoyl-CoA + NAD+ <=> 3-Oxooctanoyl-CoA + NADH + H+ (R04745, EC 1.1.1.35). Catalysed by 3-hydroxyacyl-CoA dehydrogenase / enoyl-CoA hydratase / 3-hydroxybutyryl-CoA epimerase: fadJ.
(20) 3-Oxooctanoyl-CoA <=> Hexanoyl-CoA + Acetyl-CoA. Hexanoyl-CoA + Acetyl-CoA <=> CoA + 3-Oxooctanoyl-CoA (R04747, EC 2.3.1.16). Catalysed by acetyl-CoA acyltransferase: phbA.
(21) Hexanoyl-CoA <=> trans-Hex-2-enoyl-CoA. Reaction R04751.
(22) trans-Hex-2-enoyl-CoA <=> (S)-Hydroxyhexanoyl-CoA. (S)-Hydroxyhexanoyl-CoA <=> trans-Hex-2-enoyl-CoA + H2O (R04749, EC 4.2.1.17). Catalysed by 3-hydroxyacyl-CoA dehydrogenase / enoyl-CoA hydratase / 3-hydroxybutyryl-CoA epimerase: fadJ.
(23) (S)-Hydroxyhexanoyl-CoA <=> 3-Oxohexanoyl-CoA. (S)-Hydroxyhexanoyl-CoA + NAD+ <=> 3-Oxohexanoyl-CoA + NADH + H+ (R04748, EC 1.1.1.35). Catalysed by 3-hydroxyacyl-CoA dehydrogenase / enoyl-CoA hydratase / 3-hydroxybutyryl-CoA epimerase: fadJ.
(24) 3-Oxohexanoyl-CoA <=> Butanoyl-CoA + Acetyl-CoA. Acetyl-CoA + Butanoyl-CoA <=> CoA + 3-Oxohexanoyl-CoA (R01177, EC 2.3.1.16, 2.3.1.9). Catalysed by acetyl-CoA C-acetyltransferase: phbA.
(25) Butanoyl-CoA <=> Crotonoyl-CoA. Reaction R01175.
(26) Crotonoyl-CoA <=> (S)-3-Hydroxybutanoyl-CoA. (S)-3-Hydroxybutanoyl-CoA <=> Crotonoyl-CoA + H2O (R03026, EC 4.2.1.17). Catalysed by 3-hydroxyacyl-CoA dehydrogenase / enoyl-CoA hydratase / 3-hydroxybutyryl-CoA epimerase: fadJ.
(27) (S)-3-Hydroxybutanoyl-CoA <=> Acetoacetyl-CoA. (S)-3-Hydroxybutanoyl-CoA + NAD+ <=> Acetoacetyl-CoA + NADH + H+ (R01975, EC 1.1.1.35). Catalysed by 3-hydroxyacyl-CoA dehydrogenase / enoyl-CoA hydratase / 3-hydroxybutyryl-CoA epimerase: fadJ.
(28) Acetoacetyl-CoA <=> Acetyl-CoA. 2 Acetyl-CoA <=> CoA + Acetoacetyl-CoA (R00238, EC 2.3.1.16, 2.3.1.9). Catalysed by acetyl-CoA C-acetyltransferase: phbA.

Reductive citrate cycle (Arnon-Buchanan cycle) (module M00173, partly present):
(1) Acetyl-CoA <=> Pyruvate. Reaction R01196 (korA, korB), as in the alternative to steps 1-3 of module M00307.
(2) Pyruvate <=> Phosphoenolpyruvate. ATP + Pyruvate + Orthophosphate <=> AMP + Phosphoenolpyruvate + Diphosphate (R00206, EC 2.7.9.1). Catalysed by pyruvate, orthophosphate dikinase: ppdK (K227x_15240).
(3) Phosphoenolpyruvate <=> Oxaloacetate. Orthophosphate + Oxaloacetate <=> H2O + Phosphoenolpyruvate + CO2 (R00345, EC 4.1.1.31). Catalysed by phosphoenolpyruvate carboxylase: ppc (K227x_22270).
Alternative to steps 2-3: Pyruvate <=> Oxaloacetate. ATP + Pyruvate + HCO3- <=> ADP + Orthophosphate + Oxaloacetate (R00344, EC 6.4.1.1). Catalysed by pyruvate carboxylase subunit B: cfiA (K227x_43990).
(4) Oxaloacetate <=> (S)-Malate. Reaction R00342 (mdh), as in step 10 of module M00009.
(5) (S)-Malate <=> Fumarate. Reaction R01082 (fumC), as in step 9 of module M00009.
(6) Fumarate <=> Succinate. Reaction R02164 (frdA, frdB, sdhC), as in step 8 of module M00009.
(7) Succinate <=> Succinyl-CoA. Reaction R00405 (sucD_2, sucC), as in step 7 of module M00009.
(8) Succinyl-CoA <=> 2-Oxoglutarate. Reaction R01197 (korA, korB), as in the alternative to steps 4-5 of module M00009.
(9) 2-Oxoglutarate <=> Isocitrate. Reaction R00267 (icd), as in step 3 of module M00009.
(10) Isocitrate <=> cis-Aconitate. Reaction R01900 (acn), as in step 2 of module M00009.
